Path2Models BMID000000142333: Fatty acid elongation
Organism: Lactobacillus delbrueckii subsp. bulgaricus (strain 2038)
1 reaction and 1 gene.
The model assigns no subsystems; reactions are grouped by the KEGG pathway of their KEGG reaction, so a group may be only a fragment of its pathway. Arrows are two-way because the pipeline did not curate directions.

reaction | equation | compartment | EC | gene rule | PMID
butanoyl-CoA:acetyl-CoA C-butanoyltransferase | CoA + 3-oxohexanoyl-CoA <=> acetyl-CoA(4-) + butanoyl-CoA | intracellular | 2.3.1.155, 2.3.1.16, 2.3.1.9 | LBU_0748 | -